filtered-Reactions.tbl (DriesClose/Validation-PaRMMoSaHN): pinoresinol degradation
Organism: an organism or community that the file does not name
3 reactions and 1 gene.

reaction | equation | compartment | EC | gene rule | PMID
3-oxoadipate:NAD+ oxidoreductase | H+ + NADH + Maleylacetate => NAD + 3-Oxoadipate | cytosol | 1.3.1.32 | OCPOBL_13455 | -
3-oxoadipate:NADP+ oxidoreductase | H+ + NADPH + Maleylacetate => NADP + 3-Oxoadipate | cytosol | 1.3.1.32 | OCPOBL_13455 | -
maleylacetate reductase | H+ + NADH + 5-Methylmaleylacetate => NAD + 2-Methyl-3-oxoadipate | cytosol | 1.3.1.32 | OCPOBL_13455 | -